One subsystem of Sphingomonas_sp_MAG_02_testmultiplegenomes (TheMEMOLab/SalmonMicrobialGenomeAtlas_SMGA), a genome-scale metabolic model of an organism or community that the file does not name: 16 reactions and 2 genes.
The model file names no subsystems; reactions are grouped by the subsystem or pathway that their identifiers have in BiGG, VMH, KEGG or MetaCyc, so a group may be only a fragment of its pathway.

1. CTP 3 deoxy D manno octulosonate cytidylyltransferase, EC 2.7.7.38
   CTP + 3-Deoxy-D-manno-2-octulosonate → H+ + Diphosphate + CMP-3-deoxy-D-manno-octulosonate  (cytosol)
   Genes: unknown gene

2. CMP 3 deoxy D manno oct 2 ulosonate lipid IVA 3 deoxy D manno oct 2 ulosonate transferase, EC 2.4.99.12
   CMP-3-deoxy-D-manno-octulosonate + 2,3,2'3'-Tetrakis(beta-hydroxymyristoyl)-D-glucosaminyl-1,6-beta-D-glucosamine 1,4'-bisphosphate → H+ + CMP + KDO-lipid IV(A)  (cytosol)
   Genes: unknown gene

3. CMP 3 deoxy D manno oct 2 ulosonate KDO lipid IVA 3 deoxy D manno oct 2 ulosonate transferase, EC 2.4.99.13
   CMP-3-deoxy-D-manno-octulosonate + KDO-lipid IV(A) → H+ + CMP + KDO(2)-lipid IV(A)  (cytosol)
   Genes: unknown gene

4. R05146, EC 2.3.1.-, 2.3.1.241
   KDO(2)-lipid IV(A) + Dodecanoyl-ACP (n-C12:0ACP) → ACP + KDO(2)-lipid IV(A) with laurate  (cytosol)
   Genes: unknown gene

5. R05075, EC 2.3.1.-
   Myristoyl-ACP (n-C14:0ACP) + KDO(2)-lipid IV(A) with laurate → ACP + KDO(2)-lipid (A)  (cytosol)
   Genes: unknown gene

6. D glycero beta D manno heptose 7 phosphate aldose ketose isomerase, EC 5.3.1.28
   Sedoheptulose 7-phosphate → D-Glycero-D-manno-heptose 7-phosphate  (cytosol)
   Genes: unknown gene

7. ATP D glycero beta D manno heptose 7 phosphate 1 phosphotransferase, EC 2.7.1.167
   ATP + D-Glycero-D-manno-heptose 7-phosphate → H+ + ADP + D-Glycero-D-manno-heptose 1,7-bisphosphate  (cytosol)
   Genes: unknown gene

8. D glycero beta D manno heptose 1 7 bisphosphate 7 phosphohydrolase, EC 3.1.3.82
   H2O + D-Glycero-D-manno-heptose 1,7-bisphosphate → Phosphate + D-Glycero-D-manno-heptose 1-phosphate  (cytosol)
   Genes: unknown gene

9. ATP D glycero beta D manno heptose 1 phosphate adenylyltransferase, EC 2.7.7.70
   ATP + D-Glycero-D-manno-heptose 1-phosphate → Diphosphate + ADP-D-glycero-D-manno-heptose  (cytosol)
   Genes: unknown gene

10. ADP D glycero D manno heptose 6 epimerase, EC 5.1.3.20
   ADP-D-glycero-D-manno-heptose → ADP-L-glycero-D-manno-heptose  (cytosol)
   Genes: unknown gene

11. 3 Hydroxytetradecanoly acyl carrier protein UDP N acetyl glucosamine 3 O 3 hydroxytetradecanoyltransferase, EC 2.3.1.129
   H+ + UDP-N-acetyl-D-glucosamine + (R)-3-Hydroxytetradecanoyl-[acyl-carrier protein] → UDP-3-O-(3-hydroxytetradecanoyl)-N-acetylglucosamine + ACP  (cytosol)
   Genes: Sphingomonas_sp._MAG_02__testmultiplegenomes.RAST.CDS.2645 or Sphingomonas_sp._MAG_02__testmultiplegenomes.RAST.CDS.1964

12. UDP 3 O 3R 3 hydroxymyristoyl N acetylglucosamine amidohydrolase, EC 3.5.1.108
   H2O + UDP-3-O-(3-hydroxytetradecanoyl)-N-acetylglucosamine → Acetate + UDP-3-O-(3-hydroxytetradecanoyl)-D-glucosamine  (cytosol)
   Genes: unknown gene

13. 3R 3 hydroxymyristoyl acyl carrier protein UDP 3 O 3R 3 hydroxymyristoyl alpha D glucosamine N acetyltransferase, EC 2.3.1.191
   UDP-3-O-(3-hydroxytetradecanoyl)-D-glucosamine + (R)-3-Hydroxytetradecanoyl-[acyl-carrier protein] → UDP-2,3-bis(3-hydroxytetradecanoyl)glucosamine + ACP  (cytosol)
   Genes: unknown gene

14. UDP 2 3 bis3R 3 hydroxymyristoyl alpha D glucosamine 2 3 bis3R 3 hydroxymyristoyl beta D glucosaminyl 1 phosphate phosphohydrolase, EC 3.6.1.54
   H2O + UDP-2,3-bis(3-hydroxytetradecanoyl)glucosamine → 2 H+ + UMP + 2,3-Bis(3-hydroxytetradecanoyl)-beta-D-glucosaminyl 1-phosphate  (cytosol)
   Genes: unknown gene

15. UDP 2 3 bis3 hydroxytetradecanoylglucosamine 2 3 bis 3 hydroxytetradecanoyl alpha D glucosaminyl 1 phosphate 2 3 bis3 hydroxytetradecanoyl glucosaminyltransferase, EC 2.4.1.182
   UDP-2,3-bis(3-hydroxytetradecanoyl)glucosamine + 2,3-Bis(3-hydroxytetradecanoyl)-beta-D-glucosaminyl 1-phosphate → UDP + Lipid A Disaccharide  (cytosol)
   Genes: unknown gene

16. ATP 2 3 2 3 tetrakis3 hydroxytetradecanoyl D glucosaminyl beta D 1 6 glucosaminyl alpha phosphate 4 O phosphotransferase, EC 2.7.1.130
   ATP + Lipid A Disaccharide → H+ + ADP + 2,3,2'3'-Tetrakis(beta-hydroxymyristoyl)-D-glucosaminyl-1,6-beta-D-glucosamine 1,4'-bisphosphate  (cytosol)
   Genes: unknown gene

Genes: Sphingomonas_sp._MAG_02__testmultiplegenomes.RAST.CDS.2645, Sphingomonas_sp._MAG_02__testmultiplegenomes.RAST.CDS.1964

Subsystem: Lipopolysaccharide biosynthesis